One subsystem of noduleModel (diCenzo-Lab/011_2023_Soybean_FBA), a genome-scale metabolic model of an organism or community that the file does not name: 3 reactions and 5 genes.
The model file names no subsystems; reactions are grouped by the subsystem or pathway that their identifiers have in BiGG, VMH, KEGG or MetaCyc, so a group may be only a fragment of its pathway.

1. Bacteroid_GALU
   Bacteroid_g1p + Bacteroid_h + Bacteroid_utp ⇌ Bacteroid_ppi + Bacteroid_udpg  (cytosol)
   Genes: Bacteroid_blr1499

2. Bacteroid_HEX1
   Bacteroid_atp + Bacteroid_glc_A → Bacteroid_adp + Bacteroid_g6p_A  (cytosol)
   Genes: Bacteroid_blr4550 or Bacteroid_blr4658

3. Bacteroid_PGMT
   Bacteroid_g1p + Bacteroid_h ⇌ Bacteroid_g6p_A  (cytosol)
   Genes: Bacteroid_bll8126 or Bacteroid_blr2389

Subsystem: bja00052 bja00500 bja00520